One subsystem of iCre1355_hetero (FarukEfe/McMasterU-iGEM-2025-Modelling), a genome-scale metabolic model of Chlamydomonas reinhardtii: 3 reactions (part 2 of 2).

reaction | equation | compartment | EC | gene rule | PMID
Biomass (heterotrophic) updated | 29.9486 ATP [cytosol] + 29.89 H2O [cytosol] + 0.309071 L-Alanyl-tRNA(Ala) [cytosol] + 0.0949756 L-Arginyl-tRNA(Arg) [cytosol] + 0.0651649 L-Asparaginyl-tRNA(Asn) [cytosol] + 0.0651649 L-Aspartyl-tRNA(Asp) [cytosol] + 0.0110867 L-Cysteinyl-tRNA(Cys) [cytosol] + 0.082534 L-Glutaminyl-tRNA(Gln) [cytosol] + 0.082534 L-Glutamyl-tRNA(Glu) [cytosol] + 0.0997799 Glycyl-tRNA(Gly) [cytosol] + 0.0105939 L-Histidyl-tRNA(His) [cytosol] + 0.03326 L-Isoleucyl-tRNA(Ile) [cytosol] + 0.0813021 L-Leucyl-tRNA(Leu) [cytosol] + 0.0197096 L-Lysine-tRNA (Lys) [cytosol] + 0.0105939 L-Methionyl-tRNA (Met) [cytosol] + 0.0353541 L-Phenylalanyl-tRNA(Phe) [cytosol] + 0.0469335 L-Prolyl-tRNA(Pro) [cytosol] + 0.0230356 L-Seryl-tRNA(Ser) [cytosol] + 0.0928815 L-Threonyl-tRNA(Thr) [cytosol] + 0.00603607 L-Tryptophanyl-tRNA(Trp) [cytosol] + 0.00603607 L-Tyrosyl-tRNA(Tyr) [cytosol] + 0.0560492 L-Valyl-tRNA(Val) [cytosol] + 0.00108985 dATP [cytosol] + 0.00193751 dCTP [cytosol] + 0.00193751 dGTP [cytosol] + 0.00108985 dTTP [cytosol] + 0.0521028 CTP [cytosol] + 0.0521028 GTP [cytosol] + 0.0293078 UTP [cytosol] + 0.328363 D-Mannose [cytosol] + 0.524141 L-Arabinose [cytosol] + 0.696996 D-Galactose [cytosol] + 0.0284491 Monogalactosyldiacylglycerol (1-(9Z,12Z,15Z)-octadecatrienoyl,2-(4Z,7Z,10Z,13Z)-hexadecatetraenoyl, 18:3(9Z,12Z,15Z)/16:4(4Z,7Z,10Z,13Z)) [chloroplast] + 0.00324254 Monogalactosyldiacylglycerol (1-(9Z,12Z,15Z)-octadecatrienoyl,2-(7Z,10Z,13Z)-hexadecatrienoyl, 18:3(9Z,12Z,15Z)/16:3(7Z,10Z,13Z)) [chloroplast] + 0.00324254 Monogalactosyldiacylglycerol (1-(9Z,12Z,15Z)-octadecatrienoyl,2-(4Z,7Z,10Z)-hexadecatrienoyl, 18:3(9Z,12Z,15Z)/16:3(4Z,7Z,10Z)) [chloroplast] + 0.00324254 Monogalactosyldiacylglycerol (1-(9Z,12Z)-octadecadienoyl,2-(4Z,7Z,10Z,13Z)-hexadecatetraenoyl, 18:2(9Z,12Z)/16:4(4Z,7Z,10Z,13Z)) [chloroplast] + 0.000404224 Monogalactosyldiacylglycerol (1-(9Z,12Z)-octadecadienoyl,2-(7Z,10Z,13Z)-hexadecatrienoyl, 18:2(9Z,12Z)/16:3(7Z,10Z,13Z)) [chloroplast] + 0.000404224 Monogalactosyldiacylglycerol (1-(9Z,12Z)-octadecadienoyl,2-(4Z,7Z,10Z)-hexadecatrienoyl, 18:2(9Z,12Z)/16:3(4Z,7Z,10Z)) [chloroplast] + 0.00040423 Monogalactosyldiacylglycerol (1-(9Z,12Z,15Z)-octadecatrienoyl,2-(7Z,10Z)-hexadecadienoyl, 18:3(9Z,12Z,15Z)/16:2(7Z,10Z)) [chloroplast] + 0.000403142 Monogalactosyldiacylglycerol (1-(9Z,12Z)-octadecadienoyl,2-(7Z,10Z)-hexadecadienoyl, 18:2(9Z,12Z)/16:2(7Z,10Z)) [chloroplast] + 0.00020103 Monogalactosyldiacylglycerol (1-(9Z,12Z)-octadecadienoyl,2-(7Z)-hexadecenoyl, 18:2(9Z,12Z)/16:1(7Z)) [chloroplast] + 0.00020103 Monogalactosyldiacylglycerol (1-(9Z,12Z)-octadecadienoyl,2-(9Z)-hexadecenoyl, 18:2(9Z,12Z)/16:1(9Z)) [chloroplast] + 0.00020103 Monogalactosyldiacylglycerol (1-(9Z,12Z,15Z)-octadecatrienoyl,2-hexadecanoyl, 18:3(9Z,12Z,15Z)/16:0) [chloroplast] + 0.000200493 Monogalactosyldiacylglycerol (1-(9Z,12Z)-octadecadienoyl,2-hexadecanoyl, 18:2(9Z,12Z)/16:0) [chloroplast] + 0.000269407 Digalactosyldiacylglycerol (1-(9Z,12Z,15Z)-octadecatrienoyl,2-(4Z,7Z,10Z,13Z)-hexadecatetraenoyl, 18:3(9Z,12Z,15Z)/16:4(4Z,7Z,10Z,13Z)) [chloroplast] + 0.000739223 Digalactosyldiacylglycerol (1-(9Z,12Z,15Z)-octadecatrienoyl,2-(7Z,10Z,13Z)-hexadecatrienoyl, 18:3(9Z,12Z,15Z)/16:3(7Z,10Z,13Z)) [chloroplast] + 0.000739223 Digalactosyldiacylglycerol (1-(9Z,12Z,15Z)-octadecatrienoyl,2-(4Z,7Z,10Z)-hexadecatrienoyl, 18:3(9Z,12Z,15Z)/16:3(4Z,7Z,10Z)) [chloroplast] + 0.000536431 Digalactosyldiacylglycerol (1-(9Z,12Z,15Z)-octadecatrienoyl,2-(7Z,10Z)-hexadecadienoyl, 18:3(9Z,12Z,15Z)/16:2(7Z,10Z)) [chloroplast] + 0.000268213 Digalactosyldiacylglycerol (1-(9Z,12Z)-octadecadienoyl,2-(7Z,10Z,13Z)-hexadecatrienoyl, 18:2(9Z,12Z)/16:3(7Z,10Z,13Z)) [chloroplast] + 0.000268213 Digalactosyldiacylglycerol (1-(9Z,12Z)-octadecadienoyl,2-(4Z,7Z,10Z)-hexadecatrienoyl, 18:2(9Z,12Z)/16:3(4Z,7Z,10Z)) [chloroplast] + 0.000535244 Digalactosyldiacylglycerol (1-(9Z,12Z)-octadecadienoyl,2-(7Z,10Z)-hexadecadienoyl, 18:2(9Z,12Z)/16:2(7Z,10Z)) [chloroplast] + 0.000200717 Digalactosyldiacylglycerol (1-(9Z)-octadecenoyl,2-(7Z,10Z,13Z)-hexadecatrienoyl, 18:1(9Z)/16:3(7Z,10Z,13Z)) [chloroplast] + 0.000200717 Digalactosyldiacylglycerol (1-(9Z)-octadecenoyl,2-(4Z,7Z,10Z)-hexadecatrienoyl, 18:1(9Z)/16:3(4Z,7Z,10Z)) [chloroplast] + 0.000400552 Digalactosyldiacylglycerol (1-(9Z)-octadecenoyl,2-(7Z,10Z)-hexadecadienoyl, 18:1(9Z)/16:2(7Z,10Z)) [chloroplast] + 0.00240328 Digalactosyldiacylglycerol (1-(9Z,12Z,15Z)-octadecatrienoyl,2-hexadecanoyl, 18:3(9Z,12Z,15Z)/16:0) [chloroplast] + 0.00030041 Digalactosyldiacylglycerol (1-(9Z,12Z)-octadecadienoyl,2-(7Z)-hexadecenoyl, 18:2(9Z,12Z)/16:1(7Z)) [chloroplast] + 0.00030041 Digalactosyldiacylglycerol (1-(9Z,12Z)-octadecadienoyl,2-(9Z)-hexadecenoyl, 18:2(9Z,12Z)/16:1(9Z)) [chloroplast] + 0.00333054 Digalactosyldiacylglycerol (1-(9Z,12Z)-octadecadienoyl,2-hexadecanoyl, 18:2(9Z,12Z)/16:0) [chloroplast] + 0.000299752 Digalactosyldiacylglycerol (1-(9Z)-octadecenoyl,2-(7Z)-hexadecenoyl, 18:1(9Z)/16:1(7Z)) [chloroplast] + 0.000299752 Digalactosyldiacylglycerol (1-(9Z)-octadecenoyl,2-(9Z)-hexadecenoyl, 18:1(9Z)/16:1(9Z)) [chloroplast] + 0.0017281 Digalactosyldiacylglycerol (1-(9Z)-octadecenoyl,2-hexadecanoyl, 18:1(9Z)/16:0) [chloroplast] + 0.000406767 diacylglyceryl-N,N,N-trimethylhomoserine (18:3(9Z,12Z,15Z)/18:4(5Z,9Z,12Z,15Z)) [cytosol] + 0.00108183 diacylglyceryl-N,N,N-trimethylhomoserine (18:3(9Z,12Z,15Z)/18:3(5Z,9Z,12Z)) [cytosol] + 7.5126e-05 diacylglyceryl-N,N,N-trimethylhomoserine (18:2(9Z,12Z)/18:4(5Z,9Z,12Z,15Z)) [cytosol] + 0.00161842 diacylglyceryl-N,N,N-trimethylhomoserine (18:2(9Z,12Z)/18:3(5Z,9Z,12Z)) [cytosol] + 0.000269737 diacylglyceryl-N,N,N-trimethylhomoserine (18:1(9Z)/18:4(5Z,9Z,12Z,15Z)) [cytosol] + 0.000269737 diacylglyceryl-N,N,N-trimethylhomoserine (18:1(11Z)/18:4(5Z,9Z,12Z,15Z)) [cytosol] + 0.00209495 diacylglyceryl-N,N,N-trimethylhomoserine (16:0/18:4(5Z,9Z,12Z,15Z)) [cytosol] + 0.00040353 diacylglyceryl-N,N,N-trimethylhomoserine (18:2(9Z,12Z)/18:2(9Z,12Z)) [cytosol] + 0.000336279 diacylglyceryl-N,N,N-trimethylhomoserine (18:3(9Z,12Z,15Z)/18:1(9Z)) [cytosol] + 7.45306e-05 diacylglyceryl-N,N,N-trimethylhomoserine (18:2(9Z,12Z)/18:1(9Z)) [cytosol] + 0.000336279 diacylglyceryl-N,N,N-trimethylhomoserine (18:3(9Z,12Z,15Z)/18:1(11Z)) [cytosol] + 7.45306e-05 diacylglyceryl-N,N,N-trimethylhomoserine (18:2(9Z,12Z)/18:1(11Z)) [cytosol] + 0.000403535 diacylglyceryl-N,N,N-trimethylhomoserine (18:1(9Z)/18:3(5Z,9Z,12Z)) [cytosol] + 0.000403535 diacylglyceryl-N,N,N-trimethylhomoserine (18:1(11Z)/18:3(5Z,9Z,12Z)) [cytosol] + 0.00389987 diacylglyceryl-N,N,N-trimethylhomoserine (16:0/18:3(5Z,9Z,12Z)) [cytosol] + 0.000201233 diacylglyceryl-N,N,N-trimethylhomoserine (18:1(9Z)/18:2(9Z,12Z)) [cytosol] + 0.000201233 diacylglyceryl-N,N,N-trimethylhomoserine (18:1(11Z)/18:2(9Z,12Z)) [cytosol] + 7.43346e-05 diacylglyceryl-N,N,N-trimethylhomoserine (18:1(9Z)/18:1(9Z)) [cytosol] + 7.43346e-05 diacylglyceryl-N,N,N-trimethylhomoserine (18:1(9Z)/18:1(11Z)) [cytosol] + 7.43346e-05 diacylglyceryl-N,N,N-trimethylhomoserine (18:1(11Z)/18:1(9Z)) [cytosol] + 7.43346e-05 diacylglyceryl-N,N,N-trimethylhomoserine (18:1(11Z)/18:1(11Z)) [cytosol] + 0.00111119 diacylglyceryl-N,N,N-trimethylhomoserine (16:0/18:2(9Z,12Z)) [cytosol] + 7.6956e-05 diacylglyceryl-N,N,N-trimethylhomoserine (16:0/18:1(9Z)) [cytosol] + 7.6956e-05 diacylglyceryl-N,N,N-trimethylhomoserine (16:0/18:1(11Z)) [cytosol] + 0.000776961 Sulfoquinovosyldiacylglycerol (1-(9Z,12Z,15Z)-octadecatrienoyl,2-hexadecanoyl, 18:3(9Z,12Z,15Z)/16:0) [chloroplast] + 0.000726603 Sulfoquinovosyldiacylglycerol (1-(9Z,12Z)-octadecadienoyl,2-hexadecanoyl, 18:2(9Z,12Z)/16:0) [chloroplast] + 0.000483215 Sulfoquinovosyldiacylglycerol (1-(9Z)-octadecenoyl,2-hexadecanoyl, 18:1(9Z)/16:0) [chloroplast] + 0.000483215 Sulfoquinovosyldiacylglycerol (1-(11Z)-octadecenoyl,2-hexadecanoyl, 18:1(11Z)/16:0) [chloroplast] + 0.00244536 Sulfoquinovosyldiacylglycerol (dihexadecanoyl, n-C16:0) [chloroplast] + 0.00118279 2'-O-all-cis-5,9,12-octadecatrienoyl-sulfoquinovosyldiacylglycerol (2'-18:3(5,9,12)/18:1(9Z)/16:0) [cytosol] + 0.00118279 2'-O-all-cis-5,9,12-octadecatrienoyl-sulfoquinovosyldiacylglycerol (2'-18:3(5,9,12)/18:1(11Z)/16:0) [cytosol] + 0.001185 2'-O-all-cis-5,9,12-octadecatrienoyl-sulfoquinovosyldiacylglycerol (2'-18:3(5,9,12)/18:2(9Z,12Z)/16:0) [cytosol] + 0.00118722 2'-O-all-cis-5,9,12-octadecatrienoyl-sulfoquinovosyldiacylglycerol (2'-18:3(5,9,12)/18:3(9Z,12Z,15Z)/16:0) [cytosol] + 0.001185 2'-O-all-cis-5,9,12,15-octadecatetraenoyl-sulfoquinovosyldiacylglycerol (2'-18:4(5,9,12,15)/18:1(9Z)/16:0) [cytosol] + 0.001185 2'-O-all-cis-5,9,12,15-octadecatetraenoyl-sulfoquinovosyldiacylglycerol (2'-18:4(5,9,12,15)/18:1(11Z)/16:0) [cytosol] + 0.00118721 2'-O-all-cis-5,9,12,15-octadecatetraenoyl-sulfoquinovosyldiacylglycerol (2'-18:4(5,9,12,15)/18:2(9Z,12Z)/16:0) [cytosol] + 0.00118944 2'-O-all-cis-5,9,12,15-octadecatetraenoyl-sulfoquinovosyldiacylglycerol (2'-18:4(5,9,12,15)/18:3(9Z,12Z,15Z)/16:0) [cytosol] + 0.00123218 Phosphatidylglycerol (1-(9Z,12Z,15Z)-octadecatrienoyl,2-(3E)-hexadecenoyl, 18:3(9Z,12Z,15Z)/16:1(3E)) [chloroplast] + 0.000737304 Phosphatidylglycerol (1-(9Z,12Z,15Z)-octadecatrienoyl,2-hexadecanoyl, 18:3(9Z,12Z,15Z)/16:0) [chloroplast] + 0.00335883 Phosphatidylglycerol (1-(9Z,12Z)-octadecadienoyl,2-(3E)-hexadecenoyl, 18:2(9Z,12Z)/16:1(3E)) [chloroplast] + 0.00073531 Phosphatidylglycerol (1-(9Z,12Z)-octadecadienoyl,2-hexadecanoyl, 18:2(9Z,12Z)/16:0) [chloroplast] + 0.000449362 Phosphatidylglycerol (1-(9Z)-octadecenoyl,2-(3E)-hexadecenoyl, 18:1(9Z)/16:1(3E)) [chloroplast] + 0.000449362 Phosphatidylglycerol (1-(11Z)-octadecenoyl,2-(3E)-hexadecenoyl, 18:1(11Z)/16:1(3E)) [chloroplast] + 0.000611114 Phosphatidylglycerol (1-(9Z)-octadecenoyl,2-hexadecanoyl, 18:1(9Z)/16:0) [chloroplast] + 0.000611114 Phosphatidylglycerol (1-(11Z)-octadecenoyl,2-hexadecanoyl, 18:1(11Z)/16:0) [chloroplast] + 0.000196544 phosphatidylethanolamine (18:2(9Z,12Z)/18:3(5Z,9Z,12Z)) [cytosol] + 3.85379e-06 phosphatidylethanolamine (18:1(9Z)/18:4(5Z,9Z,12Z,15Z)) [cytosol] + 9.41615e-05 phosphatidylethanolamine (18:1(9Z)/18:3(5Z,9Z,12Z)) [cytosol] + 0.000127175 phosphatidylethanolamine (18:1(11Z)/18:4(5Z,9Z,12Z,15Z)) [cytosol] + 0.00310733 phosphatidylethanolamine (18:1(11Z)/18:3(5Z,9Z,12Z)) [cytosol] + 0.000653357 phosphatidylethanolamine (18:0/18:4(5Z,9Z,12Z,15Z)) [cytosol] + 0.00234571 phosphatidylethanolamine (18:0/18:3(5Z,9Z,12Z)) [cytosol] + 0.00191944 1-Phosphatidyl-D-myo-inositol (1-(11Z)-octadecenoyl,2-hexadecanoyl, 18:1(11Z)/16:0) [cytosol] + 0.000258387 1-Phosphatidyl-D-myo-inositol (1-(9Z)-octadecenoyl,2-hexadecanoyl, 18:1(9Z)/16:0) [cytosol] + 0.00132863 Triacylglycerol (16:0/18:1(11Z)/16:0) [cytosol] + 0.00132863 Triacylglycerol (16:0/18:1(9Z)/16:0) [cytosol] + 0.00128536 Triacylglycerol (18:0/18:1(9Z)/16:0) [cytosol] + 0.00128838 Triacylglycerol (18:1(11Z)/18:1(11Z)/16:0) [cytosol] + 0.00128838 Triacylglycerol (18:1(11Z)/18:1(9Z)/16:0) [cytosol] + 0.00128838 Triacylglycerol (18:1(9Z)/18:1(11Z)/16:0) [cytosol] + 0.00128838 Triacylglycerol (18:1(9Z)/18:1(9Z)/16:0) [cytosol] + 0.00128536 Triacylglycerol (16:0/18:1(11Z)/18:0) [cytosol] + 0.00128536 Triacylglycerol (16:0/18:1(9Z)/18:0) [cytosol] + 0.00124483 Triacylglycerol (18:0/18:1(9Z)/18:0) [cytosol] + 0.00124766 Triacylglycerol (18:1(11Z)/18:1(11Z)/18:0) [cytosol] + 0.00124766 Triacylglycerol (18:1(11Z)/18:1(9Z)/18:0) [cytosol] + 0.00124766 Triacylglycerol (18:1(9Z)/18:1(11Z)/18:0) [cytosol] + 0.00124766 Triacylglycerol (18:1(9Z)/18:1(9Z)/18:0) [cytosol] + 0.00128838 Triacylglycerol (16:0/18:1(11Z)/18:1(11Z)) [cytosol] + 0.00128838 Triacylglycerol (16:0/18:1(9Z)/18:1(11Z)) [cytosol] + 0.00124766 Triacylglycerol (18:0/18:1(9Z)/18:1(11Z)) [cytosol] + 0.00125051 Triacylglycerol (18:1(11Z)/18:1(11Z)/18:1(11Z)) [cytosol] + 0.00125051 Triacylglycerol (18:1(11Z)/18:1(9Z)/18:1(11Z)) [cytosol] + 0.00125051 Triacylglycerol (18:1(9Z)/18:1(11Z)/18:1(11Z)) [cytosol] + 0.00125051 Triacylglycerol (18:1(9Z)/18:1(9Z)/18:1(11Z)) [cytosol] + 0.00128838 Triacylglycerol (16:0/18:1(11Z)/18:1(9Z)) [cytosol] + 0.00128838 Triacylglycerol (16:0/18:1(9Z)/18:1(9Z)) [cytosol] + 0.00124766 Triacylglycerol (18:0/18:1(9Z)/18:1(9Z)) [cytosol] + 0.00125051 Triacylglycerol (18:1(11Z)/18:1(11Z)/18:1(9Z)) [cytosol] + 0.00125051 Triacylglycerol (18:1(11Z)/18:1(9Z)/18:1(9Z)) [cytosol] + 0.00125051 Triacylglycerol (18:1(9Z)/18:1(11Z)/18:1(9Z)) [cytosol] + 0.00125051 Triacylglycerol (18:1(9Z)/18:1(9Z)/18:1(9Z)) [cytosol] + 0.00129445 Triacylglycerol (16:0/18:1(11Z)/18:3(5Z,9Z,12Z)) [cytosol] + 0.00129445 Triacylglycerol (16:0/18:1(9Z)/18:3(5Z,9Z,12Z)) [cytosol] + 0.00125335 Triacylglycerol (18:0/18:1(9Z)/18:3(5Z,9Z,12Z)) [cytosol] + 0.00125622 Triacylglycerol (18:1(11Z)/18:1(11Z)/18:3(5Z,9Z,12Z)) [cytosol] + 0.00125622 Triacylglycerol (18:1(11Z)/18:1(9Z)/18:3(5Z,9Z,12Z)) [cytosol] + 0.00125622 Triacylglycerol (18:1(9Z)/18:1(11Z)/18:3(5Z,9Z,12Z)) [cytosol] + 0.00125622 Triacylglycerol (18:1(9Z)/18:1(9Z)/18:3(5Z,9Z,12Z)) [cytosol] + 0.0012975 Triacylglycerol (16:0/18:1(11Z)/18:4(5Z,9Z,12Z,15Z)) [cytosol] + 0.0012975 Triacylglycerol (16:0/18:1(9Z)/18:4(5Z,9Z,12Z,15Z)) [cytosol] + 0.00125621 Triacylglycerol (18:0/18:1(9Z)/18:4(5Z,9Z,12Z,15Z)) [cytosol] + 0.0012591 Triacylglycerol (18:1(11Z)/18:1(11Z)/18:4(5Z,9Z,12Z,15Z)) [cytosol] + 0.0012591 Triacylglycerol (18:1(11Z)/18:1(9Z)/18:4(5Z,9Z,12Z,15Z)) [cytosol] + 0.0012591 Triacylglycerol (18:1(9Z)/18:1(11Z)/18:4(5Z,9Z,12Z,15Z)) [cytosol] + 0.0012591 Triacylglycerol (18:1(9Z)/18:1(9Z)/18:4(5Z,9Z,12Z,15Z)) [cytosol] + 0.0370622 Acetate [cytosol] + 0.030046 Propionate (n-C3:0) [cytosol] + 0.0252635 Butyrate (n-C4:0) [cytosol] + 0.0120835 Glycerol [cytosol] + 0.001787 NAD+ [cytosol] + 4.5e-05 NADH [cytosol] + 0.000112 NADP+ [cytosol] + 0.000335 NADPH [cytosol] + 2e-06 Biotin [cytosol] + 0.000223 Thiamine monophosphate [cytosol] + 0.000223 FAD [cytosol] + 5.9e-05 Reduced glutathione [cytosol] + 0.0034 Sterol Pool Metabolite [cytosol] → 29.89 ADP [cytosol] + 29.89 H+ [cytosol] + 29.89 Phosphate [cytosol] + 0.309071 tRNA(Ala) [cytosol] + 0.0949756 tRNA(Arg) [cytosol] + 0.0651649 tRNA(Asn) [cytosol] + 0.0651649 tRNA(Asp) [cytosol] + 0.0110867 tRNA(Cys) [cytosol] + 0.082534 tRNA(Gln) [cytosol] + 0.082534 tRNA(Glu) [cytosol] + 0.0997799 tRNA(Gly) [cytosol] + 0.0105939 tRNA(His) [cytosol] + 0.03326 tRNA(Ile) [cytosol] + 0.0813021 tRNA(Leu) [cytosol] + 0.0197096 tRNA(Lys) [cytosol] + 0.0105939 tRNA(Met) [cytosol] + 0.0353541 tRNA(Phe) [cytosol] + 0.0469335 tRNA(Pro) [cytosol] + 0.0230356 tRNA(Ser) [cytosol] + 0.0928815 tRNA(Thr) [cytosol] + 0.00603607 tRNA(Trp) [cytosol] + 0.00603607 tRNA(Tyr) [cytosol] + 0.0560492 tRNA(Val) [cytosol] | several | - | - | -

Subsystem: Biomass